Biotin metabolism in an organism or community that the file does not name
Subsystem of 24_shewanella_putrefaciens_gca_900457045 (hariszaf/metabolic_toy_model), a genome-scale metabolic model of an organism or community that the file does not name. It holds 7 reactions and 5 genes.
The model file names no subsystems; reactions are grouped by the subsystem or pathway that their identifiers have in BiGG, VMH, KEGG or MetaCyc, so a group may be only a fragment of its pathway.

1. Biotin:CoA ligase (AMP-forming), EC 6.2.1.11, 6.3.4.10, 6.3.4.11
   ATP + BIOT → PPi + Biotinyl-5-AMP  (cytosol)
   Genes: ENSB:4bGVCOmA1n-lTXt

2. Biotinyl-5'-AMP:apo-[carboxylase] ligase (AMP-forming), EC 6.3.4.10, 6.3.4.11, 6.3.4.15
   Biotinyl-5-AMP + Apo-[carboxylase] ⇌ AMP + H+ + Holo-[carboxylase]  (cytosol)
   Genes: ENSB:4bGVCOmA1n-lTXt

3. 6-Carboxyhexanoyl-CoA:L-alanine C-carboxyhexanoyltransferase (decarboxylating), EC 2.3.1.47
   L-Alanine + H+ + Pimeloyl-CoA → CoA + CO2 + 8-Amino-7-oxononanoate  (cytosol)
   Genes: ENSB:P-_KiYrO3hkhPUu

4. S-Adenosyl-L-methionine:8-amino-7-oxononanoate aminotransferase, EC 2.6.1.62
   S-Adenosyl-L-methionine + 8-Amino-7-oxononanoate ⇌ 7-8-Diaminononanoate + S-Adenosyl-4-methylthio-2-oxobutanoate  (cytosol)
   Genes: ENSB:992Ot1EMfEYfxmi

5. 7,8-Diaminononanoate:carbon-dioxide cyclo-ligase, EC 6.3.3.3
   ATP + CO2 + 7-8-Diaminononanoate → ADP + Phosphate + 3 H+ + Dethiobiotin  (cytosol)
   Genes: ENSB:BO9n4HPn3W_3tUU

6. pimelyl-[acyl-carrier protein] methyl ester hydrolase, EC 3.1.1.85
   H2O + O-[S-(6-methoxycarbonylhexanoyl)pantetheine-4'-phosphoryl]-L-serine(1-) residue ⇌ Methanol + 7-Hydroxy-7-oxoheptanoyl-[acyl-carrier protein]  (cytosol)
   Genes: ENSB:GvywBsgMbWHSQIg

7. RXN-11484, EC 2.3.1.47
   L-Alanine + H+ + 7-Hydroxy-7-oxoheptanoyl-[acyl-carrier protein] → CO2 + 8-Amino-7-oxononanoate + ACP  (cytosol)
   Genes: ENSB:P-_KiYrO3hkhPUu

Genes: ENSB:4bGVCOmA1n-lTXt, ENSB:992Ot1EMfEYfxmi, ENSB:BO9n4HPn3W_3tUU, ENSB:P-_KiYrO3hkhPUu, ENSB:GvywBsgMbWHSQIg